One subsystem of Andres (Talon-Jost/SynCom), a genome-scale metabolic model of an organism or community that the file does not name: 81 reactions and 9 genes.

- CoA + 3-Oxoadipyl-CoA => Acetyl-CoA + Succinyl-CoA in the cytosol. Succinyl-CoA:acetyl-CoA C-acyltransferase (EC 2.3.1.16), encoded by gnl_DSMZ_unitig_0_quiver_consensus_3199167_3200423.
- Acetyl-CoA + Propionyl-CoA <=> CoA + 2-Methylacetoacetyl-CoA in the cytosol. acetyl-CoA:propanoyl-CoA 2-C-acetyltransferase (EC 2.3.1.16), encoded by gnl_DSMZ_unitig_0_quiver_consensus_3199167_3200423.
- Acetyl-CoA + Butyryl-CoA <=> CoA + 3-Oxohexanoyl-CoA in the cytosol. butanoyl-CoA:acetyl-CoA C-butanoyltransferase (EC 2.3.1.16), encoded by gnl_DSMZ_unitig_0_quiver_consensus_3199167_3200423.
- NAD + (S)-Hydroxyhexanoyl-CoA <=> H+ + NADH + 3-Oxohexanoyl-CoA in the cytosol. (S)-Hydroxyhexanoyl-CoA:NAD+ oxidoreductase (EC 1.1.1.35), encoded by gnl_DSMZ_unitig_0_quiver_consensus_2001733_2003865 or gnl_DSMZ_unitig_0_quiver_consensus_2122759_2124903.
- Acetyl-CoA + Octanoyl-CoA <=> CoA + 3-Oxodecanoyl-CoA in the cytosol. Octanoyl-CoA:acetyl-CoA C-acyltransferase (EC 2.3.1.16), encoded by gnl_DSMZ_unitig_0_quiver_consensus_3199167_3200423.
- NAD + (S)-Hydroxydecanoyl-CoA <=> H+ + NADH + 3-Oxodecanoyl-CoA in the cytosol. (S)-Hydroxydecanoyl-CoA:NAD+ oxidoreductase (EC 1.1.1.35), encoded by gnl_DSMZ_unitig_0_quiver_consensus_2001733_2003865 or gnl_DSMZ_unitig_0_quiver_consensus_2122759_2124903.
- Acetyl-CoA + Myristoyl-CoA <=> CoA + 3-Oxopalmitoyl-CoA in the cytosol. myristoyl-CoA:acetylCoA C-myristoyltransferase (EC 2.3.1.16), encoded by gnl_DSMZ_unitig_0_quiver_consensus_3199167_3200423.
- NAD + (S)-3-Hydroxyhexadecanoyl-CoA <=> H+ + NADH + 3-Oxopalmitoyl-CoA in the cytosol. (S)-3-Hydroxyhexadecanoyl-CoA:NAD+ oxidoreductase (EC 1.1.1.35), encoded by gnl_DSMZ_unitig_0_quiver_consensus_2001733_2003865 or gnl_DSMZ_unitig_0_quiver_consensus_2122759_2124903.
- Acetyl-CoA + Decanoyl-CoA <=> CoA + 3-Oxododecanoyl-CoA in the cytosol. Decanoyl-CoA:acetyl-CoA C-acyltransferase (EC 2.3.1.16), encoded by gnl_DSMZ_unitig_0_quiver_consensus_3199167_3200423.
- NAD + (S)-3-Hydroxydodecanoyl-CoA <=> H+ + NADH + 3-Oxododecanoyl-CoA in the cytosol. (S)-3-Hydroxydodecanoyl-CoA:NAD+ oxidoreductase (EC 1.1.1.35), encoded by gnl_DSMZ_unitig_0_quiver_consensus_2001733_2003865 or gnl_DSMZ_unitig_0_quiver_consensus_2122759_2124903.
- Acetyl-CoA + Hexanoyl-CoA <=> CoA + 3-Oxooctanoyl-CoA in the cytosol. Hexanoyl-CoA:acetyl-CoA C-acyltransferase (EC 2.3.1.16), encoded by gnl_DSMZ_unitig_0_quiver_consensus_3199167_3200423.
- NAD + (S)-Hydroxyoctanoyl-CoA <=> H+ + NADH + 3-Oxooctanoyl-CoA in the cytosol. (S)-Hydroxyoctanoyl-CoA:NAD+ oxidoreductase (EC 1.1.1.35), encoded by gnl_DSMZ_unitig_0_quiver_consensus_2001733_2003865 or gnl_DSMZ_unitig_0_quiver_consensus_2122759_2124903.
- CoA + Benzoyl acetyl-CoA <=> H+ + Acetyl-CoA + Benzoyl-CoA in the cytosol. rxn03796 (EC 2.3.1.16), encoded by gnl_DSMZ_unitig_0_quiver_consensus_3199167_3200423.
- Acetyl-CoA + Acyl-CoA <=> CoA + 3-Oxoacyl-CoA in the cytosol. Acyl-CoA:acetyl-CoA C-acyltransferase (EC 2.3.1.16), encoded by gnl_DSMZ_unitig_0_quiver_consensus_3199167_3200423.
- NAD + (S)-3-Hydroxyacyl-CoA <=> H+ + NADH + 3-Oxoacyl-CoA in the cytosol. (3S)-3-Hydroxyacyl-CoA:NAD+ oxidoreductase (EC 1.1.1.35), encoded by gnl_DSMZ_unitig_0_quiver_consensus_2001733_2003865 or gnl_DSMZ_unitig_0_quiver_consensus_2122759_2124903.
- Acetyl-CoA + Lauroyl-CoA <=> CoA + 3-Oxotetradecanoyl-CoA in the cytosol. Lauroyl-CoA:acetyl-CoA C-acyltransferase (EC 2.3.1.16), encoded by gnl_DSMZ_unitig_0_quiver_consensus_3199167_3200423.
- H+ + NADH + 3-Oxotetradecanoyl-CoA => NAD + (S)-3-Hydroxytetradecanoyl-CoA in the cytosol. (S)-3-Hydroxytetradecanoyl-CoA:NAD+ oxidoreductase (EC 1.1.1.35), encoded by gnl_DSMZ_unitig_0_quiver_consensus_2001733_2003865 or gnl_DSMZ_unitig_0_quiver_consensus_2122759_2124903.
- (S)-3-Hydroxytetradecanoyl-CoA <=> H2O + (2E)-Tetradecenoyl-CoA in the cytosol. (S)-3-Hydroxytetradecanoyl-CoA hydro-lyase (EC 4.2.1.74), encoded by gnl_DSMZ_unitig_0_quiver_consensus_2001733_2003865 or gnl_DSMZ_unitig_0_quiver_consensus_2122759_2124903.
- Acetyl-CoA + OPC6-CoA <=> CoA + 3-Oxo-OPC8-CoA in the cytosol. rxn07681 (EC 2.3.1.16), encoded by gnl_DSMZ_unitig_0_quiver_consensus_3199167_3200423.
- NAD + 3-Hydroxy-OPC8-CoA <=> H+ + NADH + 3-Oxo-OPC8-CoA in the cytosol. rxn07680 (EC 1.1.1.35), encoded by gnl_DSMZ_unitig_0_quiver_consensus_2001733_2003865 or gnl_DSMZ_unitig_0_quiver_consensus_2122759_2124903.
- Acetyl-CoA + OPC4-CoA <=> CoA + 3-Oxo-OPC6-CoA in the cytosol. rxn07685 (EC 2.3.1.16), encoded by gnl_DSMZ_unitig_0_quiver_consensus_3199167_3200423.
- NAD + 3-Hydroxy-OPC6-CoA <=> H+ + NADH + 3-Oxo-OPC6-CoA in the cytosol. rxn07684 (EC 1.1.1.35), encoded by gnl_DSMZ_unitig_0_quiver_consensus_2001733_2003865 or gnl_DSMZ_unitig_0_quiver_consensus_2122759_2124903.
- Acetyl-CoA + (+)-7-Isojasmonic acid CoA <=> CoA + 3-Oxo-OPC4-CoA in the cytosol. rxn07689 (EC 2.3.1.16), encoded by gnl_DSMZ_unitig_0_quiver_consensus_3199167_3200423.
- NAD + 3-Hydroxy-OPC4-CoA <=> H+ + NADH + 3-Oxo-OPC4-CoA in the cytosol. rxn07688 (EC 1.1.1.35), encoded by gnl_DSMZ_unitig_0_quiver_consensus_2001733_2003865 or gnl_DSMZ_unitig_0_quiver_consensus_2122759_2124903.
- Acetyl-CoA + (4Z,7Z,10Z,13Z,16Z,19Z)-Docosahexaenoyl-CoA <=> CoA + (6Z,9Z,12Z,15Z,18Z,21Z)-3-Oxotetracosahexa-6,9,12,15,18,21-enoyl-CoA in the cytosol. rxn07727 (EC 2.3.1.16), encoded by gnl_DSMZ_unitig_0_quiver_consensus_3199167_3200423.
- Acetyl-CoA + (4Z,7Z,10Z,13Z,16Z)-Docosapentaenoyl-CoA <=> CoA + (6Z,9Z,12Z,15Z,18Z)-3-Oxotetracosapenta-6,9,12,15,18-enoyl-CoA in the cytosol. rxn07743 (EC 2.3.1.16), encoded by gnl_DSMZ_unitig_0_quiver_consensus_3199167_3200423.
- CoA + 7-Methyl-3-oxo-6-octenoyl-CoA <=> Acetyl-CoA + 5-Methylhex-4-enoyl-CoA in the cytosol. 7-methyl-3-oxo-6-octenoyl-CoA:acetyl-CoA C-acyltransferase (EC 2.3.1.16), encoded by gnl_DSMZ_unitig_0_quiver_consensus_3199167_3200423.
- CoA + 5-Methyl-3-oxo-4-hexenoyl-CoA <=> H+ + Acetyl-CoA + Dimethylacryloyl-CoA in the cytosol. 3-methylcrotonyl-CoA:acetyl-CoA C-acyltransferase (EC 2.3.1.16), encoded by gnl_DSMZ_unitig_0_quiver_consensus_3199167_3200423.
- ATP + CoA + Butyrate => PPi + H+ + AMP + Butyryl-CoA in the cytosol. Butanoate:CoA ligase (AMP-forming) (EC 6.2.1.3), encoded by gnl_DSMZ_unitig_0_quiver_consensus_3200476_3202149 or gnl_DSMZ_unitig_0_quiver_consensus_4565180_4563591 or gnl_DSMZ_unitig_0_quiver_consensus_5015478_5013751 or gnl_DSMZ_unitig_0_quiver_consensus_5258049_5256388 or gnl_DSMZ_unitig_0_quiver_consensus_5260070_5258406.
- ATP + CoA + Palmitate => PPi + H+ + AMP + Palmitoyl-CoA in the cytosol. Palmitate:CoA ligase (AMP-forming) (EC 6.2.1.3), encoded by gnl_DSMZ_unitig_0_quiver_consensus_3200476_3202149 or gnl_DSMZ_unitig_0_quiver_consensus_4565180_4563591 or gnl_DSMZ_unitig_0_quiver_consensus_5015478_5013751 or gnl_DSMZ_unitig_0_quiver_consensus_5258049_5256388 or gnl_DSMZ_unitig_0_quiver_consensus_5260070_5258406.
- NAD + (S)-3-Hydroxybutyryl-CoA <=> H+ + NADH + Acetoacetyl-CoA in the cytosol. (S)-3-Hydroxybutanoyl-CoA:NAD+ oxidoreductase (EC 1.1.1.35), encoded by gnl_DSMZ_unitig_0_quiver_consensus_2001733_2003865 or gnl_DSMZ_unitig_0_quiver_consensus_2122759_2124903.
- (S)-3-Hydroxydodecanoyl-CoA <=> H2O + (2E)-Dodecenoyl-CoA in the cytosol. (S)-3-Hydroxydodecanoyl-CoA hydro-lyase (EC 4.2.1.74), encoded by gnl_DSMZ_unitig_0_quiver_consensus_2001733_2003865 or gnl_DSMZ_unitig_0_quiver_consensus_2122759_2124903.
- (S)-3-Hydroxyhexadecanoyl-CoA <=> H2O + (2E)-Hexadecenoyl-CoA in the cytosol. (S)-3-Hydroxyhexadecanoyl-CoA hydro-lyase (EC 4.2.1.74), encoded by gnl_DSMZ_unitig_0_quiver_consensus_2001733_2003865 or gnl_DSMZ_unitig_0_quiver_consensus_2122759_2124903.
- (S)-Hydroxydecanoyl-CoA <=> H2O + (2E)-Decenoyl-CoA in the cytosol. (S)-Hydroxydecanoyl-CoA hydro-lyase (EC 4.2.1.74), encoded by gnl_DSMZ_unitig_0_quiver_consensus_2001733_2003865 or gnl_DSMZ_unitig_0_quiver_consensus_2122759_2124903.
- (S)-Hydroxyoctanoyl-CoA <=> H2O + (2E)-Octenoyl-CoA in the cytosol. (S)-Hydroxyoctanoyl-CoA hydro-lyase (EC 4.2.1.74), encoded by gnl_DSMZ_unitig_0_quiver_consensus_2001733_2003865 or gnl_DSMZ_unitig_0_quiver_consensus_2122759_2124903.
- (S)-Hydroxyhexanoyl-CoA <=> H2O + (2E)-Hexenoyl-CoA in the cytosol. (S)-Hydroxyhexanoyl-CoA hydro-lyase (EC 4.2.1.74), encoded by gnl_DSMZ_unitig_0_quiver_consensus_2001733_2003865 or gnl_DSMZ_unitig_0_quiver_consensus_2122759_2124903.
- NAD + 3alpha,7alpha,24-Trihydroxy-5beta-cholestanoyl-CoA <=> H+ + NADH + 3alpha,7alpha-Dihydroxy-5beta-24-oxocholestanoyl-CoA in the cytosol. 3alpha,7alpha,24-trihydroxy-5beta-cholestanoyl-CoA:NAD+ oxidoreductase (EC 1.1.1.35), encoded by gnl_DSMZ_unitig_0_quiver_consensus_2001733_2003865 or gnl_DSMZ_unitig_0_quiver_consensus_2122759_2124903.
- CoA + 3alpha,7alpha-Dihydroxy-5beta-24-oxocholestanoyl-CoA => Propionyl-CoA + Chenodeoxyglycocholoyl-CoA in the cytosol. acetyl-CoA C-acyltransferase, putative / 3-ketoacyl-CoA thiolase, putative (EC 2.3.1.16), encoded by gnl_DSMZ_unitig_0_quiver_consensus_3199167_3200423.
- NAD + 3alpha,7alpha,12alpha,24-Tetrahydroxy-5beta-cholestanoyl-CoA <=> H+ + NADH + 3alpha,7alpha,12alpha-Trihydroxy-5beta-24-oxocholestanoyl-CoA in the cytosol. 3alpha,7alpha,12alpha,24-tetrahydroxy-5beta-cholestanoyl-CoA:NAD+ oxidoreductase (EC 1.1.1.35), encoded by gnl_DSMZ_unitig_0_quiver_consensus_2001733_2003865 or gnl_DSMZ_unitig_0_quiver_consensus_2122759_2124903.
- NAD + (24R,25R)-3alpha,7alpha,12alpha,24-Tetrahydroxy-5beta-cholestan-26- oyl-CoA <=> H+ + NADH + 3alpha,7alpha,12alpha-Trihydroxy-5beta-24-oxocholestanoyl-CoA in the cytosol. 3alpha,7alpha,12alpha,24-tetrahydroxy-5beta-cholestanoyl-CoA:NAD+ oxidoreductase (EC 1.1.1.35), encoded by gnl_DSMZ_unitig_0_quiver_consensus_2001733_2003865 or gnl_DSMZ_unitig_0_quiver_consensus_2122759_2124903.
- NAD + (Hydroxymethylphenyl)succinyl-CoA <=> H+ + NADH + Benzoylsuccinyl-CoA in the cytosol. (3S)-3-Hydroxyacyl-CoA:NAD+ oxidoreductase (EC 1.1.1.35), encoded by gnl_DSMZ_unitig_0_quiver_consensus_2001733_2003865 or gnl_DSMZ_unitig_0_quiver_consensus_2122759_2124903.
- H+ + NADH + 3-Oxoadipyl-CoA => NAD + (3S)-3-Hydroxyadipyl-CoA in the cytosol. (S)-3-hydroxyacyl-CoA:NAD+ oxidoreductase (EC 1.1.1.35), encoded by gnl_DSMZ_unitig_0_quiver_consensus_2001733_2003865 or gnl_DSMZ_unitig_0_quiver_consensus_2122759_2124903.
- ATP + CoA + fa1 => PPi + AMP + fa1coa in the cytosol. FACOAL140(ISO) (EC 6.2.1.3), encoded by gnl_DSMZ_unitig_0_quiver_consensus_3200476_3202149 or gnl_DSMZ_unitig_0_quiver_consensus_4565180_4563591 or gnl_DSMZ_unitig_0_quiver_consensus_5015478_5013751 or gnl_DSMZ_unitig_0_quiver_consensus_5258049_5256388 or gnl_DSMZ_unitig_0_quiver_consensus_5260070_5258406.
- ATP + CoA + fa4 => PPi + AMP + fa4coa in the cytosol. FACOAL150(anteiso) (EC 6.2.1.3), encoded by gnl_DSMZ_unitig_0_quiver_consensus_3200476_3202149 or gnl_DSMZ_unitig_0_quiver_consensus_4565180_4563591 or gnl_DSMZ_unitig_0_quiver_consensus_5015478_5013751 or gnl_DSMZ_unitig_0_quiver_consensus_5258049_5256388 or gnl_DSMZ_unitig_0_quiver_consensus_5260070_5258406.
- ATP + CoA + fa3 => PPi + AMP + fa3coa in the cytosol. FACOAL150(ISO) (EC 6.2.1.3), encoded by gnl_DSMZ_unitig_0_quiver_consensus_3200476_3202149 or gnl_DSMZ_unitig_0_quiver_consensus_4565180_4563591 or gnl_DSMZ_unitig_0_quiver_consensus_5015478_5013751 or gnl_DSMZ_unitig_0_quiver_consensus_5258049_5256388 or gnl_DSMZ_unitig_0_quiver_consensus_5260070_5258406.
- ATP + CoA + fa6 => PPi + AMP + fa6coa in the cytosol. FACOAL160(ISO) (EC 6.2.1.3), encoded by gnl_DSMZ_unitig_0_quiver_consensus_3200476_3202149 or gnl_DSMZ_unitig_0_quiver_consensus_4565180_4563591 or gnl_DSMZ_unitig_0_quiver_consensus_5015478_5013751 or gnl_DSMZ_unitig_0_quiver_consensus_5258049_5256388 or gnl_DSMZ_unitig_0_quiver_consensus_5260070_5258406.
- ATP + CoA + fa12 => PPi + AMP + fa12coa in the cytosol. FACOAL170(anteiso) (EC 6.2.1.3), encoded by gnl_DSMZ_unitig_0_quiver_consensus_3200476_3202149 or gnl_DSMZ_unitig_0_quiver_consensus_4565180_4563591 or gnl_DSMZ_unitig_0_quiver_consensus_5015478_5013751 or gnl_DSMZ_unitig_0_quiver_consensus_5258049_5256388 or gnl_DSMZ_unitig_0_quiver_consensus_5260070_5258406.
- ATP + CoA + fa11 => PPi + AMP + fa11coa in the cytosol. FACOAL170(ISO) (EC 6.2.1.3), encoded by gnl_DSMZ_unitig_0_quiver_consensus_3200476_3202149 or gnl_DSMZ_unitig_0_quiver_consensus_4565180_4563591 or gnl_DSMZ_unitig_0_quiver_consensus_5015478_5013751 or gnl_DSMZ_unitig_0_quiver_consensus_5258049_5256388 or gnl_DSMZ_unitig_0_quiver_consensus_5260070_5258406.
- ATP + CoA + Myristic acid => PPi + H+ + AMP + Myristoyl-CoA in the cytosol. acyl-coenzyme A ligase (EC 6.2.1.3), encoded by gnl_DSMZ_unitig_0_quiver_consensus_3200476_3202149 or gnl_DSMZ_unitig_0_quiver_consensus_4565180_4563591 or gnl_DSMZ_unitig_0_quiver_consensus_5015478_5013751 or gnl_DSMZ_unitig_0_quiver_consensus_5258049_5256388 or gnl_DSMZ_unitig_0_quiver_consensus_5260070_5258406.
- (S)-3-Hydroxyacyl-CoA <=> H2O + trans-2-Enoyl-CoA in the cytosol. (3S)-3-Hydroxyacyl-CoA hydro-lyase (EC 4.2.1.74), encoded by gnl_DSMZ_unitig_0_quiver_consensus_2001733_2003865 or gnl_DSMZ_unitig_0_quiver_consensus_2122759_2124903.
- 3-Hydroxy-OPC8-CoA <=> H2O + trans-2-Enoyl-OPC8-CoA in the cytosol. rxn07679 (EC 4.2.1.74), encoded by gnl_DSMZ_unitig_0_quiver_consensus_2001733_2003865 or gnl_DSMZ_unitig_0_quiver_consensus_2122759_2124903.
- 3-Hydroxy-OPC6-CoA <=> H2O + trans-2-Enoyl-OPC6-CoA in the cytosol. rxn07683 (EC 4.2.1.74), encoded by gnl_DSMZ_unitig_0_quiver_consensus_2001733_2003865 or gnl_DSMZ_unitig_0_quiver_consensus_2122759_2124903.
- 3-Hydroxy-OPC4-CoA <=> H2O + trans-2-Enoyl-OPC4-CoA in the cytosol. rxn07687 (EC 4.2.1.74), encoded by gnl_DSMZ_unitig_0_quiver_consensus_2001733_2003865 or gnl_DSMZ_unitig_0_quiver_consensus_2122759_2124903.
- NAD + 3-Hydroxy-5-methylhex-4-enoyl-CoA <=> H+ + NADH + 5-Methyl-3-oxo-4-hexenoyl-CoA in the cytosol. 3-hydroxy-5-methylhex-4-enoyl-CoA:NAD+ oxidoreductase (EC 1.1.1.35), encoded by gnl_DSMZ_unitig_0_quiver_consensus_2001733_2003865 or gnl_DSMZ_unitig_0_quiver_consensus_2122759_2124903.
- ATP [cytosol] + CoA [cytosol] + H+ [extracellular space] + Decanoate [extracellular space] => PPi [cytosol] + 2 H+ [cytosol] + AMP [cytosol] + Decanoyl-CoA [cytosol]. fatty-acid-CoA ligase (decanoate transport via vectoral Co-A coupling) (EC 6.2.1.3), encoded by gnl_DSMZ_unitig_0_quiver_consensus_3200476_3202149 or gnl_DSMZ_unitig_0_quiver_consensus_4565180_4563591 or gnl_DSMZ_unitig_0_quiver_consensus_5015478_5013751 or gnl_DSMZ_unitig_0_quiver_consensus_5258049_5256388 or gnl_DSMZ_unitig_0_quiver_consensus_5260070_5258406.
- ATP [cytosol] + CoA [cytosol] + H+ [extracellular space] + ddca [extracellular space] => PPi [cytosol] + 2 H+ [cytosol] + AMP [cytosol] + Lauroyl-CoA [cytosol]. fatty-acid-CoA ligase (dodecanoate transport via vectoral Co-A coupling) (EC 6.2.1.3), encoded by gnl_DSMZ_unitig_0_quiver_consensus_3200476_3202149 or gnl_DSMZ_unitig_0_quiver_consensus_4565180_4563591 or gnl_DSMZ_unitig_0_quiver_consensus_5015478_5013751 or gnl_DSMZ_unitig_0_quiver_consensus_5258049_5256388 or gnl_DSMZ_unitig_0_quiver_consensus_5260070_5258406.
- ATP [cytosol] + CoA [cytosol] + H+ [extracellular space] + Myristic acid [extracellular space] => PPi [cytosol] + 2 H+ [cytosol] + AMP [cytosol] + Myristoyl-CoA [cytosol]. fatty-acid-CoA ligase (tetradecanoate transport via vectoral Co-A coupling) (EC 6.2.1.3), encoded by gnl_DSMZ_unitig_0_quiver_consensus_3200476_3202149 or gnl_DSMZ_unitig_0_quiver_consensus_4565180_4563591 or gnl_DSMZ_unitig_0_quiver_consensus_5015478_5013751 or gnl_DSMZ_unitig_0_quiver_consensus_5258049_5256388 or gnl_DSMZ_unitig_0_quiver_consensus_5260070_5258406.
- ATP [cytosol] + CoA [cytosol] + H+ [extracellular space] + tetradecenoate [extracellular space] => PPi [cytosol] + H+ [cytosol] + AMP [cytosol] + Tetradecenoyl-CoA [cytosol]. fatty-acid-CoA ligase (tetradecenoate transport via vectoral Co-A coupling) (EC 6.2.1.3), encoded by gnl_DSMZ_unitig_0_quiver_consensus_3200476_3202149 or gnl_DSMZ_unitig_0_quiver_consensus_4565180_4563591 or gnl_DSMZ_unitig_0_quiver_consensus_5015478_5013751 or gnl_DSMZ_unitig_0_quiver_consensus_5258049_5256388 or gnl_DSMZ_unitig_0_quiver_consensus_5260070_5258406.
- ATP [cytosol] + CoA [cytosol] + H+ [extracellular space] + Palmitate [extracellular space] => PPi [cytosol] + 2 H+ [cytosol] + AMP [cytosol] + Palmitoyl-CoA [cytosol]. fatty-acid-CoA ligase (hexadecanoate transport via vectoral Co-A coupling) (EC 6.2.1.3), encoded by gnl_DSMZ_unitig_0_quiver_consensus_3200476_3202149 or gnl_DSMZ_unitig_0_quiver_consensus_4565180_4563591 or gnl_DSMZ_unitig_0_quiver_consensus_5015478_5013751 or gnl_DSMZ_unitig_0_quiver_consensus_5258049_5256388 or gnl_DSMZ_unitig_0_quiver_consensus_5260070_5258406.
- ATP [cytosol] + CoA [cytosol] + H+ [extracellular space] + hexadecenoate [extracellular space] => PPi [cytosol] + H+ [cytosol] + AMP [cytosol] + Hexadecenoyl-CoA [cytosol]. fatty-acid-CoA ligase (hexadecenoate transport via vectoral Co-A coupling) (EC 6.2.1.3), encoded by gnl_DSMZ_unitig_0_quiver_consensus_3200476_3202149 or gnl_DSMZ_unitig_0_quiver_consensus_4565180_4563591 or gnl_DSMZ_unitig_0_quiver_consensus_5015478_5013751 or gnl_DSMZ_unitig_0_quiver_consensus_5258049_5256388 or gnl_DSMZ_unitig_0_quiver_consensus_5260070_5258406.
- ATP [cytosol] + CoA [cytosol] + H+ [extracellular space] + ocdca [extracellular space] => PPi [cytosol] + 2 H+ [cytosol] + AMP [cytosol] + strcoa [cytosol]. fatty-acid-CoA ligase (octadecanoate transport via vectoral Co-A coupling) (EC 6.2.1.3), encoded by gnl_DSMZ_unitig_0_quiver_consensus_3200476_3202149 or gnl_DSMZ_unitig_0_quiver_consensus_4565180_4563591 or gnl_DSMZ_unitig_0_quiver_consensus_5015478_5013751 or gnl_DSMZ_unitig_0_quiver_consensus_5258049_5256388 or gnl_DSMZ_unitig_0_quiver_consensus_5260070_5258406.
- ATP [cytosol] + CoA [cytosol] + H+ [extracellular space] + octadecenoate [extracellular space] => PPi [cytosol] + H+ [cytosol] + AMP [cytosol] + Octadecenoyl-CoA [cytosol]. fatty-acid-CoA ligase (octadecenoate transport via vectoral Co-A coupling) (EC 6.2.1.3), encoded by gnl_DSMZ_unitig_0_quiver_consensus_3200476_3202149 or gnl_DSMZ_unitig_0_quiver_consensus_4565180_4563591 or gnl_DSMZ_unitig_0_quiver_consensus_5015478_5013751 or gnl_DSMZ_unitig_0_quiver_consensus_5258049_5256388 or gnl_DSMZ_unitig_0_quiver_consensus_5260070_5258406.
- ATP [cytosol] + CoA [cytosol] + H+ [extracellular space] + Hexanoate [extracellular space] => PPi [cytosol] + 2 H+ [cytosol] + AMP [cytosol] + Hexanoyl-CoA [cytosol]. fatty-acid-CoA ligase (hexanoate transport via vectoral Co-A coupling) (EC 6.2.1.3), encoded by gnl_DSMZ_unitig_0_quiver_consensus_3200476_3202149 or gnl_DSMZ_unitig_0_quiver_consensus_4565180_4563591 or gnl_DSMZ_unitig_0_quiver_consensus_5015478_5013751 or gnl_DSMZ_unitig_0_quiver_consensus_5258049_5256388 or gnl_DSMZ_unitig_0_quiver_consensus_5260070_5258406.
- ATP [cytosol] + CoA [cytosol] + H+ [extracellular space] + octanoate [extracellular space] => PPi [cytosol] + 2 H+ [cytosol] + AMP [cytosol] + Octanoyl-CoA [cytosol]. fatty-acid-CoA ligase (octanoate transport via vectoral Co-A coupling) (EC 6.2.1.3), encoded by gnl_DSMZ_unitig_0_quiver_consensus_3200476_3202149 or gnl_DSMZ_unitig_0_quiver_consensus_4565180_4563591 or gnl_DSMZ_unitig_0_quiver_consensus_5015478_5013751 or gnl_DSMZ_unitig_0_quiver_consensus_5258049_5256388 or gnl_DSMZ_unitig_0_quiver_consensus_5260070_5258406.
- NAD + (S)-3-Hydroxyoctadecanoyl-CoA => H+ + NADH + 3-Oxostearoyl-CoA in the cytosol. 3-hydroxyacyl-CoA dehydrogenase (3-oxooctadecanoyl-CoA) (EC 1.1.1.35), encoded by gnl_DSMZ_unitig_0_quiver_consensus_2001733_2003865 or gnl_DSMZ_unitig_0_quiver_consensus_2122759_2124903.
- CoA + 3-Oxostearoyl-CoA => H+ + Acetyl-CoA + Palmitoyl-CoA in the cytosol. 3-ketoacyl-CoA thiolase (EC 2.3.1.16), encoded by gnl_DSMZ_unitig_0_quiver_consensus_3199167_3200423.
- ATP + CoA + octanoate => PPi + H+ + AMP + Octanoyl-CoA in the cytosol. octanoyl-CoA ligase (EC 6.2.1.3), encoded by gnl_DSMZ_unitig_0_quiver_consensus_3200476_3202149 or gnl_DSMZ_unitig_0_quiver_consensus_4565180_4563591 or gnl_DSMZ_unitig_0_quiver_consensus_5015478_5013751 or gnl_DSMZ_unitig_0_quiver_consensus_5258049_5256388 or gnl_DSMZ_unitig_0_quiver_consensus_5260070_5258406.
- ATP + CoA + octadecynoate => PPi + AMP + Octadecynoyl-CoA in the cytosol. fatty-acid--CoA ligase (octadecynoate) (EC 6.2.1.3), encoded by gnl_DSMZ_unitig_0_quiver_consensus_3200476_3202149 or gnl_DSMZ_unitig_0_quiver_consensus_4565180_4563591 or gnl_DSMZ_unitig_0_quiver_consensus_5015478_5013751 or gnl_DSMZ_unitig_0_quiver_consensus_5258049_5256388 or gnl_DSMZ_unitig_0_quiver_consensus_5260070_5258406.
- ATP + CoA + ocdca => PPi + H+ + AMP + strcoa in the cytosol. acyl-coenzyme A ligase (EC 6.2.1.3), encoded by gnl_DSMZ_unitig_0_quiver_consensus_3200476_3202149 or gnl_DSMZ_unitig_0_quiver_consensus_4565180_4563591 or gnl_DSMZ_unitig_0_quiver_consensus_5015478_5013751 or gnl_DSMZ_unitig_0_quiver_consensus_5258049_5256388 or gnl_DSMZ_unitig_0_quiver_consensus_5260070_5258406.
- ATP + CoA + ddca => PPi + H+ + AMP + Lauroyl-CoA in the cytosol. acyl-coenzyme A ligase (EC 6.2.1.3), encoded by gnl_DSMZ_unitig_0_quiver_consensus_3200476_3202149 or gnl_DSMZ_unitig_0_quiver_consensus_4565180_4563591 or gnl_DSMZ_unitig_0_quiver_consensus_5015478_5013751 or gnl_DSMZ_unitig_0_quiver_consensus_5258049_5256388 or gnl_DSMZ_unitig_0_quiver_consensus_5260070_5258406.
- ATP + CoA + Decanoate => PPi + H+ + AMP + Decanoyl-CoA in the cytosol. fatty-acid--CoA ligase (decanoate), peroxisomal (EC 6.2.1.3), encoded by gnl_DSMZ_unitig_0_quiver_consensus_3200476_3202149 or gnl_DSMZ_unitig_0_quiver_consensus_4565180_4563591 or gnl_DSMZ_unitig_0_quiver_consensus_5015478_5013751 or gnl_DSMZ_unitig_0_quiver_consensus_5258049_5256388 or gnl_DSMZ_unitig_0_quiver_consensus_5260070_5258406.
- ATP + CoA + Fatty acid (Iso-C16:1) <=> PPi + H+ + AMP + Iso-C16:1 CoA in the cytosol. fatty-acid--CoA ligase (Iso-C16:1) (EC 6.2.1.3), encoded by gnl_DSMZ_unitig_0_quiver_consensus_3200476_3202149 or gnl_DSMZ_unitig_0_quiver_consensus_4565180_4563591 or gnl_DSMZ_unitig_0_quiver_consensus_5015478_5013751 or gnl_DSMZ_unitig_0_quiver_consensus_5258049_5256388 or gnl_DSMZ_unitig_0_quiver_consensus_5260070_5258406.
- ATP + CoA + Fatty acid (Anteiso-C17:1) <=> PPi + H+ + AMP + Anteiso-C17:1 CoA in the cytosol. fatty-acid--CoA ligase (anteiso-C17:1) (EC 6.2.1.3), encoded by gnl_DSMZ_unitig_0_quiver_consensus_3200476_3202149 or gnl_DSMZ_unitig_0_quiver_consensus_4565180_4563591 or gnl_DSMZ_unitig_0_quiver_consensus_5015478_5013751 or gnl_DSMZ_unitig_0_quiver_consensus_5258049_5256388 or gnl_DSMZ_unitig_0_quiver_consensus_5260070_5258406.
- ATP + CoA + Fatty acid (Iso-C17:1) <=> PPi + H+ + AMP + Iso-C17:1 CoA in the cytosol. fatty-acid--CoA ligase (Iso-C17:1) (EC 6.2.1.3), encoded by gnl_DSMZ_unitig_0_quiver_consensus_3200476_3202149 or gnl_DSMZ_unitig_0_quiver_consensus_4565180_4563591 or gnl_DSMZ_unitig_0_quiver_consensus_5015478_5013751 or gnl_DSMZ_unitig_0_quiver_consensus_5258049_5256388 or gnl_DSMZ_unitig_0_quiver_consensus_5260070_5258406.
- ATP + CoA + fa1 => PPi + AMP + Iso-C14:0 CoA in the cytosol. fatty-acid--CoA ligase (Iso-C14:0) (EC 6.2.1.3), encoded by gnl_DSMZ_unitig_0_quiver_consensus_3200476_3202149 or gnl_DSMZ_unitig_0_quiver_consensus_4565180_4563591 or gnl_DSMZ_unitig_0_quiver_consensus_5015478_5013751 or gnl_DSMZ_unitig_0_quiver_consensus_5258049_5256388 or gnl_DSMZ_unitig_0_quiver_consensus_5260070_5258406.
- ATP + CoA + fa4 => PPi + AMP + Anteiso-C15:0 CoA in the cytosol. fatty-acid--CoA ligase (anteiso-C15:0) (EC 6.2.1.3), encoded by gnl_DSMZ_unitig_0_quiver_consensus_3200476_3202149 or gnl_DSMZ_unitig_0_quiver_consensus_4565180_4563591 or gnl_DSMZ_unitig_0_quiver_consensus_5015478_5013751 or gnl_DSMZ_unitig_0_quiver_consensus_5258049_5256388 or gnl_DSMZ_unitig_0_quiver_consensus_5260070_5258406.
- ATP + CoA + fa3 => PPi + AMP + Iso-C15:0 CoA in the cytosol. fatty-acid--CoA ligase (Iso-C15:0) (EC 6.2.1.3), encoded by gnl_DSMZ_unitig_0_quiver_consensus_3200476_3202149 or gnl_DSMZ_unitig_0_quiver_consensus_4565180_4563591 or gnl_DSMZ_unitig_0_quiver_consensus_5015478_5013751 or gnl_DSMZ_unitig_0_quiver_consensus_5258049_5256388 or gnl_DSMZ_unitig_0_quiver_consensus_5260070_5258406.
- ATP + CoA + fa6 => PPi + AMP + Iso-C16:0 CoA in the cytosol. fatty-acid--CoA ligase (Iso-C16:0) (EC 6.2.1.3), encoded by gnl_DSMZ_unitig_0_quiver_consensus_3200476_3202149 or gnl_DSMZ_unitig_0_quiver_consensus_4565180_4563591 or gnl_DSMZ_unitig_0_quiver_consensus_5015478_5013751 or gnl_DSMZ_unitig_0_quiver_consensus_5258049_5256388 or gnl_DSMZ_unitig_0_quiver_consensus_5260070_5258406.
- ATP + CoA + fa11 => PPi + AMP + Iso-C17:0 CoA in the cytosol. fatty-acid--CoA ligase (Iso-C17:0) (EC 6.2.1.3), encoded by gnl_DSMZ_unitig_0_quiver_consensus_3200476_3202149 or gnl_DSMZ_unitig_0_quiver_consensus_4565180_4563591 or gnl_DSMZ_unitig_0_quiver_consensus_5015478_5013751 or gnl_DSMZ_unitig_0_quiver_consensus_5258049_5256388 or gnl_DSMZ_unitig_0_quiver_consensus_5260070_5258406.
- ATP + CoA + Oleate => PPi + H+ + AMP + cis-octadec-9-enoyl-coa in the cytosol. acyl coa transferase (c18:1(c9)) (EC 6.2.1.3), encoded by gnl_DSMZ_unitig_0_quiver_consensus_3200476_3202149 or gnl_DSMZ_unitig_0_quiver_consensus_4565180_4563591 or gnl_DSMZ_unitig_0_quiver_consensus_5015478_5013751 or gnl_DSMZ_unitig_0_quiver_consensus_5258049_5256388 or gnl_DSMZ_unitig_0_quiver_consensus_5260070_5258406.
- NAD + (2R)-3-hydroxy-2-methylpropanoate <=> H+ + NADH + (2S)-2-methyl-3-oxopropanoate in the cytosol. 3-Hydroxy-2-methylpropanoate:NAD+ oxidoreductase (EC 1.1.1.35), encoded by gnl_DSMZ_unitig_0_quiver_consensus_2001733_2003865 or gnl_DSMZ_unitig_0_quiver_consensus_2122759_2124903 or gnl_DSMZ_unitig_0_quiver_consensus_841034_841906.

Subsystem: fatty acid salvage